Mada85 (Talon-Jost/SynCom): UMP biosynthesis II
Organism: an organism or community that the file does not name
11 reactions and 6 genes.

1. hydrogen-carbonate:L-glutamine amido-ligase (ADP-forming, carbamate-phosphorylating), EC 6.3.5.5, 2.7.2.9
   H2O + 2 ATP + L-Glutamine + H2CO3 → Phosphate + 2 H+ + 2 ADP + L-Glutamate + Carbamoylphosphate  (cytosol)
   Genes: gnl_DSMZ_unitig_0_quiver_consensus_1835016_1831717 and gnl_DSMZ_unitig_0_quiver_consensus_1836146_1835043

2. Carbamoyl-phosphate:L-aspartate carbamoyltransferase, EC 2.1.3.2
   Carbamoylphosphate + L-Aspartate ⇌ Phosphate + H+ + N-Carbamoyl-L-aspartate  (cytosol)

3. (S)-Dihydroorotate amidohydrolase, EC 3.5.2.3
   H2O + S-Dihydroorotate ⇌ H+ + N-Carbamoyl-L-aspartate  (cytosol)
   Genes: gnl_DSMZ_unitig_0_quiver_consensus_1837354_1836197

4. rxn07456, EC 6.3.5.5, 2.7.2.9
   NH3 + 2 ATP + H2CO3 → Phosphate + 2 H+ + 2 ADP + Carbamoylphosphate  (cytosol)
   Genes: gnl_DSMZ_unitig_0_quiver_consensus_1835016_1831717 and gnl_DSMZ_unitig_0_quiver_consensus_1836146_1835043

5. (S)-dihydroorotate:quinone oxidoreductase, EC 1.3.98.1, 1.3.3.1
   S-Dihydroorotate + Ubiquinone-8 → Orotate + Ubiquinol-8  (cytosol)
   Genes: gnl_DSMZ_unitig_0_quiver_consensus_1830773_1829853

6. Orotidine-5'-phosphate:diphosphate phospho-alpha-D-ribosyl-transferase, EC 2.4.2.10
   PRPP + Orotate → PPi + H+ + Orotidylic acid  (cytosol)
   Genes: gnl_DSMZ_unitig_0_quiver_consensus_2990389_2989841

7. orotidine-5'-phosphate carboxy-lyase (UMP-forming), EC 4.1.1.23
   H+ + Orotidylic acid → CO2 + UMP  (cytosol)
   Genes: gnl_DSMZ_unitig_0_quiver_consensus_1829775_1828954

8. dihydroorotic acid (menaquinone-8), EC 1.3.98.1, 1.3.3.1
   S-Dihydroorotate + Menaquinone 8 → Orotate + Menaquinol 8  (cytosol)
   Genes: gnl_DSMZ_unitig_0_quiver_consensus_1830773_1829853

9. 5-fluorouridine monophosphate:diphosphate phospho-alpha-D-ribosyl-transferase, EC 2.4.2.10
   PRPP + 5-FU → PPi + 5-Fluorouridine monophosphate  (cytosol)
   Genes: gnl_DSMZ_unitig_0_quiver_consensus_2990389_2989841

10. Fumarate dependent DHORD, EC 1.3.98.1, 1.3.3.1
   Fumarate + S-Dihydroorotate → Succinate + Orotate  (cytosol)
   Genes: gnl_DSMZ_unitig_0_quiver_consensus_1830773_1829853

11. Dihydroorotate dehydrogenase, EC 1.3.98.1, 1.3.3.1
   O2 + S-Dihydroorotate → H2O2 + Orotate  (cytosol)
   Genes: gnl_DSMZ_unitig_0_quiver_consensus_1830773_1829853

Genes: gnl_DSMZ_unitig_0_quiver_consensus_1835016_1831717, gnl_DSMZ_unitig_0_quiver_consensus_1836146_1835043, gnl_DSMZ_unitig_0_quiver_consensus_1829775_1828954, gnl_DSMZ_unitig_0_quiver_consensus_2990389_2989841, gnl_DSMZ_unitig_0_quiver_consensus_1837354_1836197, gnl_DSMZ_unitig_0_quiver_consensus_1830773_1829853